EMBL GEMs Clostridium beijerinckii NCIMB 14988: Transport
Organism: Clostridium beijerinckii NCIMB 14988
104 reactions and 169 genes.
The model file names no subsystems; reactions are grouped by the subsystem or pathway that their identifiers have in BiGG, VMH, KEGG or MetaCyc, so a group may be only a fragment of its pathway.

- H+ [extracellular space] + 2 Hydroxymethyl phenol [extracellular space] ⇌ H+ [cytosol] + 2 Hydroxymethyl phenol [cytosol]. 2  hydroxymethyl phenol transport inout via proton symport, no gene assigned.
- 3'-AMP [extracellular space] + H+ [extracellular space] ⇌ H+ [cytosol] + 3'-AMP [cytosol]. 3  AMP transport inout via proton symport, no gene assigned.
- 3'-cmp [extracellular space] + H+ [extracellular space] ⇌ H+ [cytosol] + 3'-cmp [cytosol]. 3  CMP transport in via proton symport, no gene assigned.
- 3'-GMP [extracellular space] + H+ [extracellular space] ⇌ H+ [cytosol] + 3'-GMP [cytosol]. Guanosine 3  phsophate transport inout via proton symport, no gene assigned.
- 3'-UMP [extracellular space] + H+ [extracellular space] ⇌ H+ [cytosol] + 3'-UMP [cytosol]. 3  UMP transport in via proton symport, no gene assigned.
- 5-Methylthio-D-ribose [extracellular space] + H+ [extracellular space] ⇌ 5-Methylthio-D-ribose [cytosol] + H+ [cytosol]. 5 Methylthio D ribose transport inout via proton symport, no gene assigned.
- ATP [cytosol] + H2O [cytosol] + L-Alanine [extracellular space] → ADP [cytosol] + L-Alanine [cytosol] + H+ [cytosol] + Phosphate [cytosol]. L-alanine transport via ABC system, encoded by KDJ94_RS09380 [WP_011969087_1] and KDJ94_RS09385 [WP_011969088_1] and WP_017212966.1 and WP_017212967.1 and WP_041895794.1.
- ATP [cytosol] + H2O [cytosol] + L-Arabinose [extracellular space] → ADP [cytosol] + L-Arabinose [cytosol] + H+ [cytosol] + Phosphate [cytosol]. L-arabinose transport via ABC system (EC 3.6.3.17), encoded by WP_041893771.1 or (WP_041897231.1 and WP_041897232.1 and WP_041897233.1).
- L-Arabinose [extracellular space] + H+ [extracellular space] ⇌ L-Arabinose [cytosol] + H+ [cytosol]. L-arabinose transport via proton symport, encoded by WP_034851265.1.
- Phosphoenolpyruvate [cytosol] + Arbutin [extracellular space] → Arbutin 6-phosphate [cytosol] + Pyruvate [cytosol]. Arbutin transport via PEPPyr PTS, encoded by KDJ94_RS06520 [WP_011968555_1] and WP_017209683.1 and WP_041896563.1.
- Beta-Alanine [extracellular space] + H+ [extracellular space] → Beta-Alanine [cytosol] + H+ [cytosol]. Beta Alanine transport in via proton symport, encoded by WP_041900023.1.
- ATP [cytosol] + Calcium [cytosol] + H2O [cytosol] → ADP [cytosol] + H+ [cytosol] + Phosphate [cytosol] + Calcium [extracellular space]. Calcium efflux  via ABC system (EC 3.6.3, 3.6.3.8), encoded by WP_041899414.1.
- Calcium [cytosol] + H+ [extracellular space] ⇌ H+ [cytosol] + Calcium [extracellular space]. Calcium transport inout via proton antiporter, encoded by WP_041895925.1.
- ATP [cytosol] + Cadmium [cytosol] + H2O [cytosol] → ADP [cytosol] + H+ [cytosol] + Phosphate [cytosol] + Cadmium [extracellular space]. Cadmium transport out via ABC system (EC 3.6.3.46), encoded by WP_041895363.1 or WP_041897492.1.
- Cadmium [cytosol] + H+ [extracellular space] + Potassium [extracellular space] → H+ [cytosol] + Potassium [cytosol] + Cadmium [extracellular space]. Cadminum transport out via antiport, encoded by WP_041898528.1.
- Phosphoenolpyruvate [cytosol] + Cellobiose [extracellular space] → Pyruvate [periplasm] + 6pgg c [cytosol]. Cellobiose transport via PEP:Pyr PTS, encoded by WP_041898798.1 or (KDJ94_RS02205 [WP_011967729_1] and WP_039769948.1).
- ATP [cytosol] + H2O [cytosol] + Choline [extracellular space] → ADP [cytosol] + Choline [cytosol] + H+ [cytosol] + Phosphate [cytosol]. Choline transport via ABC system, encoded by WP_041896473.1 and WP_041898356.1.
- ATP [cytosol] + H2O [cytosol] + Choline sulfate [extracellular space] → ADP [cytosol] + H+ [cytosol] + Phosphate [cytosol] + Choline sulfate [cytosol]. Choline sulfate transport in via ABC system, no gene assigned.
- Citrate [extracellular space] + H+ [extracellular space] + Nickel [extracellular space] → Citrate [cytosol] + H+ [cytosol] + Nickel [cytosol]. Citrate transport in via Ni complex, no gene assigned.
- ATP [cytosol] + H2O [cytosol] + Co2+ [extracellular space] → ADP [cytosol] + Co2+ [cytosol] + H+ [cytosol] + Phosphate [cytosol]. Cobalt transport via ABC system, encoded by (WP_017209692.1 and WP_023974814.1 and WP_041893477.1) or (WP_041898662.1 and WP_041898666.1 and WP_041901141.1).
- H+ [extracellular space] + Chromate [cytosol] → H+ [cytosol] + Chromate [extracellular space]. Chromate transport out via proton antiport, no gene assigned.
- ATP [cytosol] + Cu2+ [cytosol] + H2O [cytosol] → ADP [cytosol] + H+ [cytosol] + Phosphate [cytosol] + Cu2+ [extracellular space]. Copper export via ATPase (EC 3.6.3.4), encoded by KDJ94_RS25075 [WP_012060954_1].
- D-Alanine [extracellular space] + H+ [extracellular space] ⇌ D-Alanine [cytosol] + H+ [cytosol]. D-alanine transport via proton symport, encoded by WP_041896438.1.
- Dodecanoate (n-C12:0) [periplasm] + H+ [periplasm] → Dodecanoate (n-C12:0) [cytosol] + H+ [cytosol]. Dodecanoate transport via proton symport, no gene assigned.
- H+ [extracellular space] + Dextrin [extracellular space] → H+ [cytosol] + Dextrin [cytosol]. Dextrin transport in via proton symport, no gene assigned.
- ATP [cytosol] + H2O [cytosol] + Cys-Gly [extracellular space] → ADP [cytosol] + Cys-Gly [cytosol] + H+ [cytosol] + Phosphate [cytosol]. Dipeptide transport via ABC system  cgly, encoded by WP_017212265.1 and WP_017212266.1 and WP_041900537.1 and WP_041900541.1.
- H+ [extracellular space] + D-Serine [extracellular space] ⇌ H+ [cytosol] + D-Serine [cytosol]. D-serine transport via proton symport, encoded by WP_041896438.1.
- ATP [cytosol] + H2O [cytosol] + Fe2+ [extracellular space] → ADP [cytosol] + Fe2+ [cytosol] + H+ [cytosol] + Phosphate [cytosol]. Iron (II) transport via ABC system, encoded by WP_041894613.1 or WP_041899343.1 or (KDJ94_RS22005 [WP_012060354_1] and WP_041899343.1) or (WP_017211634.1 and WP_041897057.1).
- H+ [extracellular space] + Folate [extracellular space] ⇌ H+ [cytosol] + Folate [cytosol]. Folate transport via proton simport, no gene assigned.
- Phosphoenolpyruvate [cytosol] + D-Fructose [extracellular space] → D-Fructose 1-phosphate [cytosol] + Pyruvate [cytosol]. D-fructose transport via PEP:Pyr PTS, encoded by WP_041895878.1 or (WP_041896754.1 and WP_041896755.1) or (KDJ94_RS06520 [WP_011968555_1] and WP_017209683.1 and WP_041895878.1) or (KDJ94_RS06520 [WP_011968555_1] and WP_017209683.1 and WP_041896416.1 and WP_041898903.1 and WP_041900126.1 and WP_041900518.1).
- ATP [cytosol] + H2O [cytosol] + D-Galactose [extracellular space] → ADP [cytosol] + D-Galactose [cytosol] + H+ [cytosol] + Phosphate [cytosol]. D-galactose transport via ABC system (EC 3.6.3.17), encoded by WP_017212607.1 or (WP_017212605.1 and WP_017212607.1 and WP_023973609.1).
- D-Galactonate [extracellular space] + H+ [extracellular space] ⇌ D-Galactonate [cytosol] + H+ [cytosol]. D-galactonate transport via proton symport, reversible, encoded by WP_041900025.1.
- Phosphoenolpyruvate [cytosol] + Galactitol [extracellular space] → Galactitol 1-phosphate [cytosol] + Pyruvate [cytosol]. Galactitol transport via PEP:Pyr PTS, encoded by WP_017209664.1 and WP_023973698.1 and WP_041893525.1.
- D-Galacturonate [extracellular space] + H+ [extracellular space] ⇌ D-Galacturonate [cytosol] + H+ [cytosol]. D-galacturonate transport via proton symport, reversible, encoded by KDJ94_RS10180 [WP_012058154_1] or WP_052483068.1.
- Phosphoenolpyruvate [cytosol] + D-Glucosamine [extracellular space] → D-Glucosamine 6-phosphate [cytosol] + Pyruvate [cytosol]. D-glucosamine transport via PEP:Pyr PTS, encoded by KDJ94_RS06520 [WP_011968555_1] and WP_017209683.1 and WP_041900621.1.
- D-Gluconate [extracellular space] + H+ [extracellular space] ⇌ D-Gluconate [cytosol] + H+ [cytosol]. D-gluconate transport via proton symport, reversible, encoded by WP_041899974.1.
- Phosphoenolpyruvate [cytosol] + D-Glucose [extracellular space] → D-Glucose 6-phosphate [cytosol] + Pyruvate [cytosol]. D-glucose transport via PEP:Pyr PTS, encoded by (WP_041894284.1 and WP_041900416.1) or (KDJ94_RS06520 [WP_011968555_1] and WP_017209683.1 and WP_041894284.1).
- D-Glucuronate [extracellular space] + H+ [extracellular space] ⇌ D-Glucuronate [cytosol] + H+ [cytosol]. D-glucuronate transport via proton symport, reversible, encoded by KDJ94_RS10180 [WP_012058154_1] or WP_041898611.1 or WP_052483068.1.
- ATP [cytosol] + H2O [cytosol] + L-Glutamine [extracellular space] → ADP [cytosol] + L-Glutamine [cytosol] + H+ [cytosol] + Phosphate [cytosol]. L-glutamine transport via ABC system (EC 3.6.3.21), encoded by (KDJ94_RS12670 [WP_012058607_1] and KDJ94_RS22790 [WP_012060506_1] and WP_041894695.1) or (KDJ94_RS21885 [WP_012060330_1] and WP_041899312.1 and WP_041899314.1) or (WP_017212546.1 and WP_041894692.1 and WP_041898349.1) or (KDJ94_RS13275 [WP_012058721_1] and KDJ94_RS13280 [WP_012058722_1] and WP_017211655.1 and WP_041897085.1).
- ATP [cytosol] + H2O [cytosol] + L-Glutamate [extracellular space] → ADP [cytosol] + L-Glutamate [cytosol] + H+ [cytosol] + Phosphate [cytosol]. L-glutamate transport via ABC system (EC 3.6.3.21), encoded by KDJ94_RS24965 [WP_012060932_1] and WP_017212139.1.
- L-Glutamate [extracellular space] + H+ [extracellular space] ⇌ L-Glutamate [cytosol] + H+ [cytosol]. L glutamate transport via proton symport  reversible, encoded by WP_017208821.1 or WP_041895169.1.
- ATP [cytosol] + H2O [cytosol] + Beta-1,3/1,4-glucan (Barley, n=6, Glc beta1->3,4 Glc) [extracellular space] → ADP [cytosol] + H+ [cytosol] + Phosphate [cytosol] + Beta-1,3/1,4-glucan (Barley, n=6, Glc beta1->3,4 Glc) [cytosol]. Glucan transport via ATP transporter, no gene assigned.
- ATP [cytosol] + H2O [cytosol] + Beta-1,3/1,4-glucan (Barley, n=4, Glc beta1->3,4 Glc) [extracellular space] → ADP [cytosol] + H+ [cytosol] + Phosphate [cytosol] + Beta-1,3/1,4-glucan (Barley, n=4, Glc beta1->3,4 Glc) [cytosol]. Glucan transport via ATP transporter, no gene assigned.
- L-Glutamate [extracellular space] + Sodium [extracellular space] → L-Glutamate [cytosol] + Sodium [cytosol]. Na+/glutamate symport, encoded by WP_017208821.1 or WP_041899826.1.
- ATP [cytosol] + H2O [cytosol] + Glycine betaine [extracellular space] → ADP [cytosol] + Glycine betaine [cytosol] + H+ [cytosol] + Phosphate [cytosol]. Glycine betaine transport via ABC system, encoded by WP_041896473.1 and WP_041898356.1.
- Glycine betaine [extracellular space] + H+ [extracellular space] ⇌ Glycine betaine [cytosol] + H+ [cytosol]. Glycine betaine transport via proton symport, reversible, no gene assigned.
- ATP [cytosol] + H2O [cytosol] + Glycerol 3-phosphate [extracellular space] → ADP [cytosol] + Glycerol 3-phosphate [cytosol] + H+ [cytosol] + Phosphate [cytosol]. Sn-Glycerol 3-phosphate transport via ABC system (EC 3.6.3.20), encoded by WP_041896690.1 and WP_041896691.1 and WP_041896692.1.
- Glycerol [extracellular space] → Glycerol [cytosol]. Glycerol transport via uniport (facilitated diffusion), encoded by WP_017211153.1.
- H+ [periplasm] + Hexadecanoate (n-C16:0) [periplasm] → H+ [cytosol] + Hexadecanoate (n-C16:0) [cytosol]. Hexadecanoate transport via proton symport, no gene assigned.
- H+ [extracellular space] + L-Histidine [extracellular space] ⇌ H+ [cytosol] + L-Histidine [cytosol]. L histidine reversible transport via proton symport, encoded by WP_041900023.1.
- H+ [extracellular space] + Hydroquinone [extracellular space] ⇌ H+ [cytosol] + Hydroquinone [cytosol]. Hydroquinone transport inout via proton symport, no gene assigned.
- ATP [cytosol] + H2O [cytosol] + L-Isoleucine [extracellular space] → ADP [cytosol] + H+ [cytosol] + L-Isoleucine [cytosol] + Phosphate [cytosol]. L-isoleucine transport via ABC system, encoded by KDJ94_RS09380 [WP_011969087_1] and KDJ94_RS09385 [WP_011969088_1] and WP_017212966.1 and WP_017212967.1 and WP_041895794.1.
- H+ [extracellular space] + L-Isoleucine [extracellular space] ⇌ H+ [cytosol] + L-Isoleucine [cytosol]. L isoleucine reversible transport via proton symport, encoded by WP_041895412.1.
- H+ [extracellular space] + Myo-Inositol [extracellular space] ⇌ H+ [cytosol] + Myo-Inositol [cytosol]. Inositol transport in via proton symport, encoded by WP_041900049.1.
- ATP [cytosol] + H2O [cytosol] + Potassium [extracellular space] → ADP [cytosol] + H+ [cytosol] + Potassium [cytosol] + Phosphate [cytosol]. Potassium ABC transporter (EC 3.6.3.12), encoded by WP_041895337.1 and WP_041895341.1 and WP_041895343.1.
- ATP [cytosol] + H2O [cytosol] + Lactose [extracellular space] → ADP [cytosol] + H+ [cytosol] + Lactose [cytosol] + Phosphate [cytosol]. Lactose transport via ABC system (import), encoded by WP_041900409.1 and WP_041901266.1 and WP_052482892.1.
- ATP [cytosol] + H2O [cytosol] + L-Leucine [extracellular space] → ADP [cytosol] + H+ [cytosol] + L-Leucine [cytosol] + Phosphate [cytosol]. L-leucine transport via ABC system, encoded by KDJ94_RS09380 [WP_011969087_1] and KDJ94_RS09385 [WP_011969088_1] and WP_017212966.1 and WP_017212967.1 and WP_041895794.1.
- H+ [extracellular space] + L-Leucine [extracellular space] ⇌ H+ [cytosol] + L-Leucine [cytosol]. L leucine reversible transport via proton symport, encoded by WP_041895412.1.
- ATP [cytosol] + H2O [cytosol] + Laminaribiose [extracellular space] → ADP [cytosol] + H+ [cytosol] + Phosphate [cytosol] + Laminaribiose [cytosol]. Laminoribiose transport via ABC-transporter, no gene assigned.
- ATP [cytosol] + H2O [cytosol] + Maltose [extracellular space] → ADP [cytosol] + H+ [cytosol] + Maltose [cytosol] + Phosphate [cytosol]. Maltose transport via ABC system (EC 3.6.3.19), encoded by (WP_017210699.1 and WP_041894232.1 and WP_081098836.1) or (WP_041893544.1 and WP_041894253.1 and WP_041899951.1).
- Phosphoenolpyruvate [cytosol] + Maltose [extracellular space] → Maltose 6'-phosphate [cytosol] + Pyruvate [cytosol]. Maltose transport via PEP:Pyr PTS, encoded by KDJ94_RS06520 [WP_011968555_1] and WP_017209683.1 and WP_041900249.1.
- ATP [cytosol] + H2O [cytosol] + Maltotriose [extracellular space] → ADP [cytosol] + H+ [cytosol] + Maltotriose [cytosol] + Phosphate [cytosol]. Maltotriose transport via ABC system (EC 3.6.3), no gene assigned.
- Phosphoenolpyruvate [cytosol] + D-Mannose [extracellular space] → D-Mannose 6-phosphate [cytosol] + Pyruvate [cytosol]. D-mannose transport via PEP:Pyr PTS, encoded by WP_041894024.1 or WP_041896755.1 or (KDJ94_RS06520 [WP_011968555_1] and WP_017209683.1 and WP_041896755.1).
- ATP [cytosol] + H2O [cytosol] + L-Methionine [extracellular space] → ADP [cytosol] + H+ [cytosol] + L-Methionine [cytosol] + Phosphate [cytosol]. L-methionine transport via ABC system, encoded by (WP_041894100.1 and WP_041894123.1 and WP_041897401.1) or (WP_041897317.1 and WP_041898350.1 and WP_041898351.1).
- ATP [cytosol] + H2O [cytosol] + L methionine R oxide [extracellular space] → ADP [cytosol] + H+ [cytosol] + Phosphate [cytosol] + L methionine R oxide [cytosol]. L methionine R oxide transport via ABC system, encoded by (WP_041894100.1 and WP_041894123.1 and WP_041897401.1) or (WP_041897317.1 and WP_041898350.1 and WP_041898351.1).
- ATP [cytosol] + H2O [cytosol] + Magnesium [extracellular space] → ADP [cytosol] + H+ [cytosol] + Magnesium [cytosol] + Phosphate [cytosol]. Magnesium transport via ABC system (EC 3.6.3.2), encoded by KDJ94_RS00710 [WP_011967474_1] or WP_041900716.1.
- Magnesium [extracellular space] → Magnesium [cytosol]. Magnesium transport in/out via permease (no H+), encoded by KDJ94_RS03245 [WP_011967924_1] or WP_041895923.1 or WP_041898158.1.
- Phosphoenolpyruvate [cytosol] + D-Mannitol [extracellular space] → D-Mannitol 1-phosphate [cytosol] + Pyruvate [cytosol]. Mannitol transport via PEP:Pyr PTS, encoded by KDJ94_RS06520 [WP_011968555_1] and WP_017209683.1 and WP_041893564.1.
- H+ [extracellular space] + Mn2+ [extracellular space] → H+ [cytosol] + Mn2+ [cytosol]. Manganese transport in via proton symport, encoded by WP_041895647.1 or WP_041898160.1 or WP_041899179.1.
- ATP [cytosol] + H2O [cytosol] + Molybdate [extracellular space] → ADP [cytosol] + H+ [cytosol] + Molybdate [cytosol] + Phosphate [cytosol]. Molybdate transport via ABC system (EC 3.6.3.29), encoded by (WP_017212902.1 and WP_041896000.1 and WP_041896034.1) or (WP_017212902.1 and WP_041896000.1 and WP_041896034.1 and WP_041896040.1).
- Sodium [cytosol] + 2 H+ [extracellular space] → 2 H+ [cytosol] + Sodium [extracellular space]. Sodium proton antiporter (H:NA is 2), encoded by WP_041897242.1.
- H+ [periplasm] + Undecaprenyl diphosphate galactose-rhamnose-mannose-abequose-acetyl [cytosol] → H+ [cytosol] + Undecaprenyl diphosphate galactose-rhamnose-mannose-abequose-acetyl [periplasm]. O-antigen unit (O5) translocase, no gene assigned.
- Undecaprenyl diphosphate galactose-rhamnose-mannose-abequose-acetyl [periplasm] → Undecaprenyl diphosphate galactose-rhamnose-mannose-abequose-acetyl [extracellular space]. O-antigen unit (O5) translocase, no gene assigned.
- H+ [periplasm] + Octadecanoate (n-C18:0) [periplasm] → H+ [cytosol] + Octadecanoate (n-C18:0) [cytosol]. Octadecanoate transport via proton symport, no gene assigned.
- H+ [periplasm] + Octadecenoate (n-C18:1) [periplasm] → H+ [cytosol] + Octadecenoate (n-C18:1) [cytosol]. Octadecenoate transport via proton symport, no gene assigned.
- ATP [cytosol] + H2O [cytosol] + Phosphate [extracellular space] → ADP [cytosol] + H+ [cytosol] + 2 Phosphate [cytosol]. Phosphate transport via ABC system (EC 3.6.3.27), encoded by pstB [WP_011968470_1].
- ATP [cytosol] + H2O [cytosol] + L-Proline [extracellular space] → ADP [cytosol] + H+ [cytosol] + Phosphate [cytosol] + L-Proline [cytosol]. L-proline transport via ABC system, encoded by (WP_041896473.1 and WP_041898356.1) or (WP_041897549.1 and WP_041898358.1).
- H+ [extracellular space] + Riboflavin [extracellular space] → H+ [cytosol] + Riboflavin [cytosol]. Riboflavin transport in via proton symport, encoded by KDJ94_RS02675 [WP_011967813_1].
- 3 H+ [cytosol] + NAD+ [cytosol] + Ferredoxin (reduced form 4:2) [cytosol] → NADH [cytosol] + 2 H+ [extracellular space] + Ferredoxin (oxidized form 4:2) [cytosol]. Ferredoxin:NAD oxidoreductase ( 2 protons traslocation), encoded by rsxC [WP_012058663_1] and KDJ94_RS12965 [WP_012058664_1] and KDJ94_RS12980 [WP_012058667_1] and WP_017211713.1 and WP_017211714.1 and WP_017211715.1.
- Phosphoenolpyruvate [cytosol] + Salicin [extracellular space] → Pyruvate [cytosol] + Salicin 6-phosphate [cytosol]. Salicin transport via PEP:Pyr PTS, encoded by KDJ94_RS06520 [WP_011968555_1] and WP_017209683.1 and WP_041896563.1.
- H+ [extracellular space] + L-Serine [extracellular space] ⇌ H+ [cytosol] + L-Serine [cytosol]. L serine reversible transport via proton symport, encoded by WP_041896438.1.
- H+ [extracellular space] + Sulfate [extracellular space] → H+ [cytosol] + Sulfate [cytosol]. Sulfate transport in via proton symport, encoded by WP_041894126.1 or WP_041900729.1.
- Sulfur [extracellular space] ⇌ Sulfur [cytosol]. Sulfur diffusion, spontaneous (no gene).
- Phosphoenolpyruvate [cytosol] + Sucrose [extracellular space] → Pyruvate [cytosol] + Sucrose 6-phosphate [cytosol]. Sucrose transport via PEP:Pyr PTS, encoded by WP_041900421.1 or (KDJ94_RS06520 [WP_011968555_1] and WP_017209683.1 and WP_041895947.1) or (KDJ94_RS06520 [WP_011968555_1] and WP_017209683.1 and WP_041899289.1).
- ATP [cytosol] + H2O [cytosol] + Taurine [extracellular space] → ADP [cytosol] + H+ [cytosol] + Phosphate [cytosol] + Taurine [cytosol]. Taurine transport via ABC system (EC 3.6.3.36), encoded by (WP_041894671.1 and WP_041894673.1 and WP_041894674.1) or (WP_041897313.1 and WP_041897314.1 and WP_041897315.1) or (WP_041898122.1 and WP_041898124.1 and WP_041898126.1).
- H+ [extracellular space] + Thymine [extracellular space] ⇌ H+ [cytosol] + Thymine [cytosol]. Thymine transport inout via proton symport, no gene assigned.
- Phosphoenolpyruvate [cytosol] + Trehalose [extracellular space] → Pyruvate [cytosol] + Alpha,alpha'-Trehalose 6-phosphate [cytosol]. Trehalose transport via PEP:Pyr PTS (EC 2.7.1.69), encoded by KDJ94_RS06520 [WP_011968555_1] and WP_017209683.1 and WP_041900421.1.
- H+ [extracellular space] + L-Tryptophan [extracellular space] ⇌ H+ [cytosol] + L-Tryptophan [cytosol]. L tryptophan reversible transport via proton symport, encoded by KDJ94_RS03625 [WP_011968000_1].
- H+ [periplasm] + Tetradecanoate (n-C14:0) [periplasm] → H+ [cytosol] + Tetradecanoate (n-C14:0) [cytosol]. Tetradecanoate transport via proton symport, no gene assigned.
- H+ [extracellular space] + Uracil [extracellular space] → H+ [cytosol] + Uracil [cytosol]. Uracil transport in via proton symport, encoded by WP_011969039.1.
- ATP [cytosol] + H2O [cytosol] + L-Valine [extracellular space] → ADP [cytosol] + H+ [cytosol] + Phosphate [cytosol] + L-Valine [cytosol]. L-valine transport via ABC system, encoded by KDJ94_RS09380 [WP_011969087_1] and KDJ94_RS09385 [WP_011969088_1] and WP_017212966.1 and WP_017212967.1 and WP_041895794.1.
- H+ [extracellular space] + L-Valine [extracellular space] ⇌ H+ [cytosol] + L-Valine [cytosol]. L valine reversible transport via proton symport, encoded by WP_041895412.1.
- H+ [extracellular space] + Xanthine [extracellular space] → H+ [cytosol] + Xanthine [cytosol]. Xanthine transport in via proton symport, encoded by WP_041896017.1 or WP_041897182.1.
- ATP [cytosol] + H2O [cytosol] + Xylotriose [extracellular space] → ADP [cytosol] + H+ [cytosol] + Phosphate [cytosol] + Xylotriose [cytosol]. Xylotriose ABC transport, no gene assigned.
- ATP [cytosol] + H2O [cytosol] + D-Xylose [extracellular space] → ADP [cytosol] + H+ [cytosol] + Phosphate [cytosol] + D-Xylose [cytosol]. D-xylose transport via ABC system, encoded by xylF [WP_012058596_1] and KDJ94_RS12620 [WP_012058597_1] and WP_017209279.1.
- ATP [cytosol] + H2O [cytosol] + Xylan (4 backbone units, 1 glcur side chain) [extracellular space] → ADP [cytosol] + H+ [cytosol] + Phosphate [cytosol] + Xylan (4 backbone units, 1 glcur side chain) [cytosol]. Oligo-xylan ABC transport, no gene assigned.
- ATP [cytosol] + H2O [cytosol] + Xylobiose [extracellular space] → ADP [cytosol] + H+ [cytosol] + Phosphate [cytosol] + Xylobiose [cytosol]. Xylobiose ABC transport, no gene assigned.
- H+ [extracellular space] + D-Xylose [extracellular space] → H+ [cytosol] + D-Xylose [cytosol]. D-xylose transport in via proton symport, encoded by WP_041893423.1.
- H+ [extracellular space] + Nitrite [extracellular space] ⇌ H+ [cytosol] + Nitrite [cytosol]. Nitrite transport in via proton symport, reversible, encoded by KDJ94_RS04315 [WP_011968126_1].
- Nitrite [cytosol] + H+ [extracellular space] → H+ [cytosol] + Nitrite [extracellular space]. Nitrite transport out via proton antiport, encoded by KDJ94_RS04315 [WP_011968126_1].
- ATP [cytosol] + H2O [cytosol] + D-Ribose [extracellular space] → ADP [cytosol] + H+ [cytosol] + Phosphate [cytosol] + D-Ribose [cytosol]. D-ribose transport via ABC system (EC 3.6.3.17), encoded by (KDJ94_RS26005 [WP_012061117_1] and WP_017212293.1 and WP_041895224.1) or (yjfF [WP_012060615_1] and WP_017211108.1 and WP_041899958.1 and WP_041899960.1) or (WP_041898317.1 and WP_041898318.1 and WP_041898320.1 and WP_041901120.1).
- ATP [cytosol] + H2O [cytosol] + D-Ribose [cytosol] → ADP [cytosol] + H+ [cytosol] + Phosphate [cytosol] + D-Ribose [extracellular space]. D ribose transport out via ABC system, encoded by WP_041898317.1 and WP_041898318.1 and WP_041898320.1 and WP_041901120.1.
- Zinc [cytosol] + H+ [extracellular space] + Potassium [extracellular space] → H+ [cytosol] + Potassium [cytosol] + Zinc [extracellular space]. Zinc transport out via antiport, encoded by WP_041898528.1.
- ATP [cytosol] + H2O [cytosol] + Zinc [extracellular space] → ADP [cytosol] + H+ [cytosol] + Phosphate [cytosol] + Zinc [cytosol]. Zinc transport via ABC system (EC 3.6.3.5), encoded by (KDJ94_RS02705 [WP_011967819_1] and WP_041899812.1 and WP_041899814.1) or (KDJ94_RS02750 [WP_011967826_1] and WP_041899812.1 and WP_041899814.1) or (WP_041899812.1 and WP_041899814.1 and WP_041900212.1).